Tryptophan metabolism in an organism or community that the file does not name
Subsystem of BPE_RA5 (Devlin-Moyer/macaw), a genome-scale metabolic model of an organism or community that the file does not name. It holds 17 reactions and 17 genes.

1. L-tryptophan:oxygen 2,3-oxidoreductase (decyclizing), EC 1.13.11.11, 1.13.11.52
   Oxygen + L-Tryptophan ⇌ L-Formylkynurenine  (system)
   Genes: BP1233

2. N-Formyl-L-kynurenine amidohydrolase, EC 3.5.1.9
   H2O + L-Formylkynurenine ⇌ Formate + L-Kynurenine  (system)
   Genes: BP0300 or BP1234

3. L-Kynurenine hydrolase, EC 3.7.1.3
   H2O + L-Kynurenine ⇌ L-Alanine + Anthranilate  (system)
   Genes: BP0553

4. 3-Hydroxy-L-kynurenine hydrolase, EC 3.7.1.3
   H2O + 3-Hydroxy-L-kynurenine ⇌ L-Alanine + 3-Hydroxyanthranilate  (system)
   Genes: BP0553

5. Hydorogen-peroxide:hydrogen-peroxide oxidoreductase, EC 1.11.1.6, 1.11.1.21
   4 Oxygen + 2 3-Hydroxyanthranilate → 2 Hydrogen peroxide + 2 H+ + 2 O2.- + Cinnavalininate  (system)
   Genes: BP3852

6. Formylkynurenine hydrolase, EC 3.7.1.3
   H2O + L-Formylkynurenine → L-Alanine + Formylanthranilate  (system)
   Genes: BP0553

7. N-Formylanthranilate amidohydrolase, EC 3.5.1.9
   H2O + Formylanthranilate → Formate + Anthranilate  (system)
   Genes: BP0300 or BP1234

8. 2-oxoadipate dehydrogenase complex, EC 1.2.4.2, 1.8.1.4, 2.3.1.61
   NAD+ + CoA + 2-Oxoadipate → NADH + CO2 + H+ + Glutaryl-CoA  (system)
   Genes: BP1124

9. Tryptamine:oxygen oxidoreductase(deaminating), EC 1.4.3.4, 1.4.3.22
   H2O + Oxygen + Tryptamine → Ammonia + Hydrogen peroxide + Indole-3-acetaldehyde  (system)
   Genes: BP2602

10. Indole-3-acetaldehyde:NAD+ oxidoreductase, EC 1.2.1.3
   H2O + NAD+ + Indole-3-acetaldehyde ⇌ NADH + H+ + Indole-3-acetate  (system)
   Genes: BP0465 or BP0207 or BP0919

11. 5-Hydroxytryptamine:oxygen oxidoreductase(deaminating)(flavin-containing), EC 1.4.3.4
   H2O + Oxygen + Serotonin ⇌ Ammonia + Hydrogen peroxide + 5-Hydroxyindoleacetaldehyde  (system)
   Genes: BP2602

12. 5-Hydroxyindoleacetaldehyde:NAD+ oxidoreductase, EC 1.2.1.3
   H2O + NAD+ + 5-Hydroxyindoleacetaldehyde ⇌ NADH + H+ + 5-Hydroxyindoleacetate  (system)
   Genes: BP0465 or BP0207 or BP0919

13. 3-Indoleacetonitrile aminohydrolase, EC 3.5.5.1
   2 H2O + 3-Indoleacetonitrile → Ammonia + Indole-3-acetate  (system)
   Genes: BP2910

14. Indole-3-acetamide amidohydrolase, EC 3.5.1.4
   H2O + (Indol-3-yl)acetamide → Ammonia + Indole-3-acetate  (system)
   Genes: BP0487 or BP0130 or BP2039 or BP3713 or BP0722 or BP2875

15. 2-Aminomuconate semialdehyde:NAD+ 6-oxidoreductase, EC 1.2.1.32
   H2O + NAD+ + 2-Aminomuconate semialdehyde ⇌ NADH + H+ + 2-Aminomuconate  (system)
   Genes: BP0465 or BP0919

16. 3-Hydroxykynurenamine:oxygen oxidoreductase(deaminating)(flavin-containing), EC 1.4.3.4
   Oxygen + 3-Hydroxykynurenamine → Ammonia + Hydrogen peroxide + 4,8-Dihydroxyquinoline  (system)
   Genes: BP2602

17. Aryl-formylamine amidohydrolase, EC 3.5.1.9
   H2O + 5-Hydroxy-N-formylkynurenine → Formate + 5-Hydroxykynurenine  (system)
   Genes: BP0300 or BP1234

Genes: BP1233, BP0553, BP0300, BP1234, BP1124, BP2602, BP3852, BP0465, BP0207, BP0919, BP2910, BP0487, BP0130, BP2039, BP3713, BP0722, BP2875